Murein Biosynthesis in Escherichia coli
Subsystem of Escherichia coli (SysBioChalmers/MESBcourse), a genome-scale metabolic model of Escherichia coli. It holds 15 reactions and 10 genes.

1. murein polymerizing transglycosylase (MPTG)
   2 Undecaprenyl-diphospho-N-acetylmuramoyl-(N-acetylglucosamine)-L-ala-D-glu-meso-2,6-diaminopimeloyl-D-ala-D-ala [cytoplasm] -> 2 H+ [cytoplasm] + two linked disacharide pentapeptide murein units (uncrosslinked, middle of chain) [periplasm] + 2 Undecaprenyl diphosphate [cytoplasm]
   Genes: (ECD_03248 and ECD_01065) or (ECD_00148 and ECD_01065) or (ECD_01065 and ECD_02411)

2. murein crosslinking transpeptidase 1A:(A2pm->D-ala) (periplasm) (MCTP1App)
   two linked disacharide pentapeptide murein units (uncrosslinked, middle of chain) -> D-Alanine + two disacharide linked murein units, pentapeptide crosslinked tetrapeptide (A2pm->D-ala) (middle of chain)  (periplasm)
   Genes: ECD_00085 or ECD_00604 or ECD_00148 or ECD_03248

3. murein D,D-carboxypeptidase (murein5px4p) (periplasm) (MDDCP1pp), EC 3.4.16.4
   H2O + two disacharide linked murein units, pentapeptide crosslinked tetrapeptide (A2pm->D-ala) (middle of chain) -> D-Alanine + two disacharide linked murein units, tetrapeptide corsslinked tetrapeptide (A2pm->D-ala) (middle of chain)  (periplasm)
   Genes: ECD_00601 or ECD_03047 or ECD_00806 or ECD_01913

4. murein L,D-carboxypeptidase (murein5px4p) (periplasm) (MLDCP1App), EC 3.4.17.13
   H2O + two disacharide linked murein units, pentapeptide crosslinked tetrapeptide (A2pm->D-ala) (middle of chain) -> D-Alanyl-D-alanine + two disacharide linked murein units, tripeptide crosslinked tetrapeptide (A2pm->D-ala) (middle of chain)  (periplasm)

5. murein crosslinking transpeptidase 1B:(A2pm->A2pm) (periplasm) (MCTP1Bpp)
   two linked disacharide pentapeptide murein units (uncrosslinked, middle of chain) -> D-Alanyl-D-alanine + two disacharide linked murein units, pentapeptide corsslinked tripeptide (A2pm->A2pm) (middle of chain)  (periplasm)
   Genes: ECD_00148 or ECD_03248

6. murein L,D-carboxypeptidase (murein5px3p) (periplasm) (MLDCP3App), EC 3.4.17.13
   H2O + two disacharide linked murein units, pentapeptide corsslinked tripeptide (A2pm->A2pm) (middle of chain) -> D-Alanyl-D-alanine + two disacharide linked murein units, tripeptide crosslinked tripeptide (A2pm->A2pm) (middle of chain)  (periplasm)

7. murein D,D-carboxypeptidase (murein5p5p) (periplasm) (MDDCP3pp), EC 3.4.16.4
   H2O + two linked disacharide pentapeptide murein units (uncrosslinked, middle of chain) -> D-Alanine + two linked disacharide pentapeptide and tetrapeptide murein units (uncrosslinked, middle of chain)  (periplasm)
   Genes: ECD_00601 or ECD_03047 or ECD_00806 or ECD_01913

8. murein D,D-carboxypeptidase (murein5p4p) (periplasm) (MDDCP4pp), EC 3.4.16.4
   H2O + two linked disacharide pentapeptide and tetrapeptide murein units (uncrosslinked, middle of chain) -> D-Alanine + two linked disacharide tetrapeptide murein units (uncrosslinked, middle of chain)  (periplasm)
   Genes: ECD_00601 or ECD_03047 or ECD_00806 or ECD_01913

9. murein L,D-carboxypeptidase (murein4p4p) (periplasm) (MLDCP1Bpp), EC 3.4.17.13
   H2O + two linked disacharide tetrapeptide murein units (uncrosslinked, middle of chain) -> D-Alanine + two linked disacharide tetrapeptide and tripeptide murein units (uncrosslinked, middle of chain)  (periplasm)

10. murein L,D-carboxypeptidase (murein4p3p) (periplasm) (MLDCP2Bpp), EC 3.4.17.13
   H2O + two linked disacharide tetrapeptide and tripeptide murein units (uncrosslinked, middle of chain) -> D-Alanine + two linked disacharide tripeptide murein units (uncrosslinked, middle of chain)  (periplasm)

11. murein L,D-carboxypeptidase (murein5p5p) (periplasm) (MLDCP2App), EC 3.4.17.13
   H2O + two linked disacharide pentapeptide murein units (uncrosslinked, middle of chain) -> D-Alanyl-D-alanine + two linked disacharide pentapeptide and tripeptide murein units (uncrosslinked, middle of chain)  (periplasm)

12. murein D,D-carboxypeptidase (murein5p3p) (periplasm) (MDDCP5pp), EC 3.4.16.4
   H2O + two linked disacharide pentapeptide and tripeptide murein units (uncrosslinked, middle of chain) -> D-Alanine + two linked disacharide tetrapeptide and tripeptide murein units (uncrosslinked, middle of chain)  (periplasm)
   Genes: ECD_00601 or ECD_03047 or ECD_00806 or ECD_01913

13. murein polymerizing transglycosylase 2 (three linked units) (MPTG2)
   two linked disacharide pentapeptide murein units (uncrosslinked, middle of chain) [periplasm] + Undecaprenyl-diphospho-N-acetylmuramoyl-(N-acetylglucosamine)-L-ala-D-glu-meso-2,6-diaminopimeloyl-D-ala-D-ala [cytoplasm] -> H+ [cytoplasm] + three linked disacharide pentapeptide murein units (uncrosslinked, middle of chain) [periplasm] + Undecaprenyl diphosphate [cytoplasm]
   Genes: (ECD_03248 and ECD_01065) or (ECD_00148 and ECD_01065) or (ECD_01065 and ECD_02411)

14. murein crosslinking transpeptidase 1A:(A2pm->D-ala) (periplasm) (MCTP2App)
   three linked disacharide pentapeptide murein units (uncrosslinked, middle of chain) -> 2 D-Alanine + three disacharide linked murein units (pentapeptide crosslinked tetrapeptide (A2pm->D-ala) tetrapeptide corsslinked tetrapeptide (A2pm->D-ala)) (middle of chain)  (periplasm)
   Genes: ECD_00085 or ECD_00604 or ECD_03248 or ECD_00148

15. murein D,D-carboxypeptidase (murein5px4px4p) (periplasm) (MDDCP2pp), EC 3.4.16.4
   H2O + three disacharide linked murein units (pentapeptide crosslinked tetrapeptide (A2pm->D-ala) tetrapeptide corsslinked tetrapeptide (A2pm->D-ala)) (middle of chain) -> D-Alanine + three disacharide linked murein units (tetrapeptide crosslinked tetrapeptide (A2pm->D-ala) & tetrapeptide corsslinked tetrapeptide (A2pm->D-ala)) (middle of chain)  (periplasm)
   Genes: ECD_00601 or ECD_03047 or ECD_00806 or ECD_01913

Genes: ECD_00085, ECD_00604, ECD_00148, ECD_03248, ECD_00601, ECD_03047, ECD_00806, ECD_01913, ECD_01065, ECD_02411